AGORA2 Escherichia coli EPEC C342 62: Tyrosine metabolism
Organism: Escherichia coli EPEC C342 62
10 reactions and 19 genes.

1. 3, 4-Dihydroxyphenylethyleneglycol:NAD+ Oxidoreductase (34DHOXPEGOX), EC 1.1.1.1
   3,4-Dihydroxymandelaldehyde + H+ + NADH <=> 3,4-Dihydroxyphenylethyleneglycol + NAD+  (cytosol)
   Genes: WP_000855625.1 or BE74_RS21110 or BE74_RS03670 or BE74_RS00830 or WP_000737339.1 or BE74_RS16055 or BE74_RS14650

2. Arogenate dehydrogenase (NAD+) (L_AROND), EC 1.3.1.43
   L-Arogenate + NAD+ <=> CO2 + NADH + L-tyrosine  (cytosol)
   Genes: 766166.3.3212_10_23.peg

3. 2-iminoacetate synthase (2IMZS)
   S-Adenosyl-L-methionine + NADPH + L-tyrosine <=> 5-Deoxyadenosine + H+ + Iminoglycine + L-methionine + NADP+ + p-Cresol  (cytosol)
   Genes: 766166.3.4906.peg

4. Tyrosine Transaminase (TYRTA), EC 2.6.1.1, 2.6.1.5, 2.6.1.57, 2.6.1.9
   2-Oxoglutarate + L-tyrosine <=> 3-(4-hydroxyphenyl)pyruvate + L-glutamate  (cytosol)
   Genes: 766166.3.1250_21.peg or 766166.3.1958_21.peg or 766166.3.2565_20.peg or 766166.3.4980_16.peg

5. 4-Hydroxyphenylpyruvate:Oxygen Oxidoreductase (34HPPOR), EC 1.13.11.27
   3-(4-hydroxyphenyl)pyruvate + O2 => CO2 + homogentisate  (cytosol)
   Genes: BE74_RS00465 or BE74_RS00465

6. 4-Hydroxyphenylpyruvate:oxygen oxidoreductase (decarboxylating) (34HPPORdc)
   2 3-(4-hydroxyphenyl)pyruvate + O2 => 2 4-hydroxyphenylacetate + 2 CO2  (cytosol)
   Genes: WP_000815362.1

7. 3-Maleylpyruvate cis-trans-isomerase (MPTI)
   Maleylpyruvate <=> 3-Fumarylpyruvate  (cytosol)
   Genes: WP_000861334.1 or WP_000969363.1

8. prephenate dehydrogenase (PPND), EC 1.3.1.12
   NAD+ + Prephenate => 3-(4-hydroxyphenyl)pyruvate + CO2 + NADH  (cytosol)
   Genes: 766166.3.3212_10_23.peg

9. PrephenateNADP+ oxidoreductase(decarboxylating) (PPND2), EC 1.3.1.13
   NADP+ + Prephenate => 3-(4-hydroxyphenyl)pyruvate + CO2 + NADPH  (cytosol)
   Genes: BE74_RS09300

10. Tyramine:Oxygen Oxidoreductase (Deaminating) (Flavin-Containing) (Cytosol) (TYROXDAc), EC 1.4.3.21, 1.4.3.4, 1.4.9.2, 1.4.99.4
   H2O + O2 + Tyramine => (4-hydroxyphenyl)acetaldehyde + Hydrogen peroxide + Ammonium  (cytosol)
   Genes: BE74_RS15065

Genes: 766166.3.4906.peg, WP_000855625.1, BE74_RS21110, BE74_RS03670, BE74_RS00830, WP_000737339.1, BE74_RS16055, BE74_RS14650, BE74_RS00465, WP_000815362.1, 766166.3.3212_10_23.peg, WP_000861334.1, WP_000969363.1, BE74_RS09300, BE74_RS15065, 766166.3.1250_21.peg, 766166.3.1958_21.peg, 766166.3.2565_20.peg, 766166.3.4980_16.peg